Lactobacillus rhamnosus strain LRB (Tjmoutinho/Lactobacillus): Ubiquinone and other terpenoid-quinone biosynthesis
Organism: Lacticaseibacillus rhamnosus
7 reactions and 7 genes.
The model file names no subsystems; reactions are grouped by the subsystem or pathway that their identifiers have in BiGG, VMH, KEGG or MetaCyc, so a group may be only a fragment of its pathway.

1. L-Tyrosine:2-oxoglutarate aminotransferase, EC 2.6.1.1, 2.6.1.5, 2.6.1.57
   2-Oxoglutarate + L-Tyrosine ⇌ L-Glutamate + p-hydroxyphenylpyruvate  (cytosol)
   Genes: (47715_._206_._peg_._1222 or 47715_._206_._peg_._71) or (47715_._206_._peg_._1961 or 47715_._206_._peg_._506) or (47715_._206_._peg_._1160 or 47715_._206_._peg_._1161 or 47715_._206_._peg_._1172)

2. rxn03397_c, EC 2.1.1.201
   S-Adenosyl-L-methionine + 2-Octaprenyl-6-methoxy-1,4-benzoquinone → S-Adenosyl-homocysteine + H+ + 2-Octaprenyl-3-methyl-6-methoxy-1,4-benzoquinone  (cytosol)

3. 2-Octaprenyl-3-methyl-6-methoxy-1,4-benzoquinone ,NADPH2:oxygen oxidoreductase, EC 1.14.13.-
   NADPH + O2 + H+ + 2-Octaprenyl-3-methyl-6-methoxy-1,4-benzoquinone → H2O + NADP + 2-Octaprenyl-3-methyl-5-hydroxy-6-methoxy-1,4-benzoquinone  (cytosol)

4. 3-demethylubiquinone-9 3-o-methyltransferase, EC 2.1.1.64
   S-Adenosyl-L-methionine + 2-Octaprenyl-3-methyl-5-hydroxy-6-methoxy-1,4-benzoquinone → S-Adenosyl-homocysteine + H+ + Ubiquinone-8  (cytosol)

5. all-trans-octaprenyl-diphosphate:4-hydroxybenzoate 3-octaprenyltransferase, EC 2.5.1.-, 2.5.1.39
   4-Hydroxybenzoate + Farnesylfarnesylgeraniol → PPi + H+ + 3-Octaprenyl-4-hydroxybenzoate  (cytosol)

6. 3-octaprenyl-4-hydroxybenzoate carboxy-lyase, EC 4.1.1.-
   H+ + 3-Octaprenyl-4-hydroxybenzoate → CO2 + 2-Octaprenylphenol  (cytosol)

7. S-adenosyl-L-methionine:3-(all-trans-octaprenyl)benzene-1,2-diol 2-O-methyltransferase, EC 2.1.1.222
   S-Adenosyl-L-methionine + 2-Octaprenyl-6-hydroxyphenol → S-Adenosyl-homocysteine + H+ + 2-Octaprenyl-6-methoxyphenol  (cytosol)